SRR9274595.asm1 (Gibbons-Lab/2021_microbiome_course_data): Tryptophan metabolism
Organism: an organism or community that the file does not name
3 reactions and 5 genes.
The model file names no subsystems; reactions are grouped by the subsystem or pathway that their identifiers have in BiGG, VMH, KEGG or MetaCyc, so a group may be only a fragment of its pathway.

1. Aldehyde dehydrogenase (indole-3-acetaldehyde, NAD), EC 1.2.1.3
   H2O + Indole 3 acetaldehyde + NAD+ => 2 H+ + Indole 3 acetate + NADH  (cytosol)
   Genes: k141_37_31
   Rhea 30867, 30868; KEGG R02678; MetaNetX MNXR95744

2. ODH2E
   2 Oxoadipate + CoA + NAD+ => CO2 + Glutaryl-CoA mitochondria + NADH  (cytosol)

3. Tryptophan transaminase, EC 2.6.1.27
   2-Oxoglutarate + L-Tryptophan <=> L-Glutamate + Indolepyruvate  (cytosol)
   Genes: k141_10_20 or k141_37_12 or k141_49_54 or k141_62_34
   Rhea 14093, 14094; KEGG R00684; MetaNetX MNXR104947